One subsystem of AcholeplasmataceaeBacterium.mdl (vicru93/Community-scale-metabolic-modelling-in-AD), a genome-scale metabolic model of an organism or community that the file does not name: 11 reactions and 2 genes.
The model file names no subsystems; reactions are grouped by the subsystem or pathway that their identifiers have in BiGG, VMH, KEGG or MetaCyc, so a group may be only a fragment of its pathway.

reaction | equation | compartment | EC | gene rule | PMID
L-Tyrosine:2-oxoglutarate aminotransferase | 2-Oxoglutarate + L-Tyrosine <-> L-Glutamate + p-hydroxyphenylpyruvate | cytosol | 2.6.1.57, 2.6.1.1, 2.6.1.9, 2.6.1.5 | (REF_Acholeplasmataceae_bacterium_RAST.CDS.966 and REF_Acholeplasmataceae_bacterium_RAST.CDS.1508) or REF_Acholeplasmataceae_bacterium_RAST.CDS.1508 | -
chorismate pyruvate-lyase (4-hydroxybenzoate-forming) | Chorismate -> 4-Hydroxybenzoate + Pyruvate | cytosol | 4.1.3.40 | - | -
all-trans-octaprenyl-diphosphate:4-hydroxybenzoate 3-octaprenyltransferase | 4-Hydroxybenzoate + Farnesylfarnesylgeraniol -> 3-Octaprenyl-4-hydroxybenzoate + PPi + H+ | cytosol | 2.5.1.39, 2.5.1.- | - | -
3-octaprenyl-4-hydroxybenzoate carboxy-lyase | H+ + 3-Octaprenyl-4-hydroxybenzoate -> CO2 + 2-Octaprenylphenol | cytosol | 4.1.1.- | - | -
Chorismate hydroxymutase | Chorismate -> Isochorismate | cytosol | 5.4.99.6, 5.4.4.2 | - | -
2-succinyl-5-enolpyruvyl-6-hydroxy-3-cyclohexene-1-carboxylate synthase | Isochorismate + 2-Oxoglutarate + H+ -> CO2 + 2-Succinyl-5-enolpyruvyl-6-hydroxy-3-cyclohexene-1-carboxylate | cytosol | 2.2.1.9 | - | -
2-succinyl-6-hydroxy-2,4-cyclohexadiene-1-carboxylate synthase | 2-Succinyl-5-enolpyruvyl-6-hydroxy-3-cyclohexene-1-carboxylate -> SHCHC + Pyruvate | cytosol | 4.2.99.20 | - | -
(1R,6R)-6-hydroxy-2-succinylcyclohexa-2,4-diene-1-carboxylate hydrolyase (2-succinylbenzoate-forming) | SHCHC -> H2O + Succinylbenzoate | cytosol | 4.2.1.113 | - | -
O-Succinylbenzoate:CoA ligase (AMP-forming) | Succinylbenzoate + ATP + CoA -> PPi + AMP + H+ + Succinylbenzoyl-CoA | cytosol | 6.2.1.26 | - | -
O-Succinylbenzoyl-CoA 1,4-dihydroxy-2-naphthoate-lyase | Succinylbenzoyl-CoA -> CoA + 1-4-Dihydroxy-2-naphthoate | cytosol | 4.1.3.36 | - | -
S-adenosyl-L-methionine:3-(all-trans-octaprenyl)benzene-1,2-diol 2-O-methyltransferase | S-Adenosyl-L-methionine + 2-Octaprenyl-6-hydroxyphenol -> S-Adenosyl-homocysteine + H+ + 2-Octaprenyl-6-methoxyphenol | cytosol | 2.1.1.222 | - | -

Genes: REF_Acholeplasmataceae_bacterium_RAST.CDS.966, REF_Acholeplasmataceae_bacterium_RAST.CDS.1508

Subsystem: Ubiquinone and other terpenoid-quinone biosynthesis